CH8-bin.22 (IdunBurgos/Enrichment_cultures_GEM_analysis): Secondary transporters
Organism: an organism or community that the file does not name
3 reactions and 3 genes.
The model file names no subsystems; reactions are grouped by the subsystem or pathway that their identifiers have in BiGG, VMH, KEGG or MetaCyc, so a group may be only a fragment of its pathway.

- Calcium [cytosol] + Sodium [extracellular space] <=> Calcium [extracellular space] + Sodium [cytosol]. CAt6, no gene assigned.
- H+ [extracellular space] + Sodium [extracellular space] => H+ [cytosol] + Sodium [cytosol]. NAt6, encoded by gene384 or gene5.
- Sodium [extracellular space] + Phosphate [extracellular space] => Sodium [cytosol] + Phosphate [cytosol]. Major Facilitator(MFS) TCDB:2.A.1.14.6, encoded by gene1840.

Genes: gene384, gene5, gene1840